One subsystem of IAI1 (PaulineGHG/aucomana), a genome-scale metabolic model of an organism or community that the file does not name: 7 reactions and 22 genes.

reaction | equation | compartment | EC | gene rule | PMID
dihydro-orotase | (S)-dihydroorotate + H2O ⇌ H+ + N-carbamoyl-L-aspartate | cytosol | - | ECIAI1_1097 | -
aspartate carbamoyltransferase | L-aspartate + carbamoyl phosphate ⇌ H+ + phosphate + N-carbamoyl-L-aspartate | cytosol | - | (ECIAI1_4476) or (ECIAI1_4477) or (ECIAI1_0034) or (ECIAI1_2990) | -
asparagine synthetase B | L-glutamine + H2O → L-glutamate + ammonium | cytosol | - | (ECIAI1_0488) or (ECIAI1_2095) or (ECIAI1_2888) or (ECIAI1_0651) or (ECIAI1_1536) or (ECIAI1_3361) or (ECIAI1_2093) or (ECIAI1_2559) or (ECIAI1_0034) or (ECIAI1_0033) or (ECIAI1_3360) or (ECIAI1_2223) or (ECIAI1_2516) or (ECIAI1_3006) | -
orotate phosphoribosyltransferase | orotidine 5'-phosphate + diphosphate ⇌ 5-phospho-α-D-ribose 1-diphosphate + orotate | cytosol | - | ECIAI1_3813 | -
orotidine-5'-phosphate decarboxylase | H+ + orotidine 5'-phosphate → CO2 + UMP | cytosol | - | (ECIAI1_4429) or (ECIAI1_1304) | -
carbamoyl phosphate synthetase small subunit, glutamine amidotransferase | 2 ATP + hydrogencarbonate + ammonium → 2 ADP + phosphate + carbamoyl phosphate + 2 H+ | cytosol | - | (ECIAI1_0033) or (ECIAI1_0034) | -
dihydro-orotate oxidase, FMN-linked | (S)-dihydroorotate + fumarate → succinate + orotate | cytosol | - | (ECIAI1_0986) or (ECIAI1_1097) | -

Genes: ECIAI1_4476, ECIAI1_4477, ECIAI1_0034, ECIAI1_2990, ECIAI1_1097, ECIAI1_0488, ECIAI1_2095, ECIAI1_2888, ECIAI1_0651, ECIAI1_1536, ECIAI1_3361, ECIAI1_2093, ECIAI1_2559, ECIAI1_0033, ECIAI1_3360, ECIAI1_2223, ECIAI1_2516, ECIAI1_3006, ECIAI1_3813, ECIAI1_4429, ECIAI1_1304, ECIAI1_0986

Subsystem: UMP biosynthesis II